# Arginine and proline metabolism - Enterobacter sp. SES19
KEGG pathway ente00330
Organism: Enterobacter sp. SES19 (Prokaryotes > Bacteria > Enterobacteria > Enterobacter)
The steps and any description are KEGG's general ones. This genome's genes are matched to them by orthology.
Only part of this genome's gene assignments is listed here.
Class: Metabolism > Amino acid metabolism

Polyamine biosynthesis, arginine => agmatine => putrescine => spermidine (module M00133, complete in this genome):
Step 1: L-Arginine => Agmatine. L-Arginine <=> Agmatine + CO2 (R00566, EC 4.1.1.19). Catalysed by arginine decarboxylase: speA (GXP72_18915).
Step 2: Agmatine => Putrescine. Agmatine + H2O <=> Putrescine + Urea (R01157, EC 3.5.3.11). Catalysed by agmatinase: speB (GXP72_18910).
Step 3: New starting compound: S-Adenosyl-L-methionine => S-Adenosylmethioninamine. S-Adenosyl-L-methionine + H+ <=> S-Adenosylmethioninamine + CO2 (R00178, EC 4.1.1.50). Catalysed by S-adenosylmethionine decarboxylase: speD (GXP72_03835).
Step 4: S-Adenosylmethioninamine + Putrescine => Spermidine. S-Adenosylmethioninamine + Putrescine <=> 5'-Methylthioadenosine + Spermidine (R01920, EC 2.5.1.16). Catalysed by spermidine synthase: speE (GXP72_03840).

Arginine succinyltransferase pathway, arginine => glutamate (module M00879, complete in this genome):
Step 1: L-Arginine => N2-Succinyl-L-arginine. Succinyl-CoA + L-Arginine <=> CoA + N2-Succinyl-L-arginine (R00832, EC 2.3.1.109). Catalysed by arginine N-succinyltransferase: astA (GXP72_09185).
Step 2: N2-Succinyl-L-arginine => N2-Succinyl-L-ornithine. N2-Succinyl-L-arginine + 2 H2O <=> N2-Succinyl-L-ornithine + CO2 + 2 Ammonia (R04189, EC 3.5.3.23). Catalysed by succinylarginine dihydrolase: astB (GXP72_09195).
Step 3: N2-Succinyl-L-ornithine => N-Succinyl-L-glutamate 5-semialdehyde. Reaction R04217.
Step 4: N-Succinyl-L-glutamate 5-semialdehyde => N-Succinyl-L-glutamate. N-Succinyl-L-glutamate 5-semialdehyde + NAD+ + H2O <=> N-Succinyl-L-glutamate + NADH + H+ (R05049, EC 1.2.1.71). Catalysed by succinylglutamic semialdehyde dehydrogenase: astD (GXP72_09190).
Step 5: N-Succinyl-L-glutamate => L-Glutamate. N-Succinyl-L-glutamate + H2O <=> L-Glutamate + Succinate (R00411, EC 3.5.1.96). Catalysed by succinylglutamate desuccinylase: astE (GXP72_09200).

GABA biosynthesis, prokaryotes, putrescine => GABA (module M00136, complete in this genome):
Step 1: Putrescine => gamma-L-Glutamylputrescine. Reaction R07414.
Step 2: gamma-L-Glutamylputrescine => gamma-Glutamyl-gamma-aminobutyraldehyde. Reaction R07415.
Step 3: gamma-Glutamyl-gamma-aminobutyraldehyde => 4-(L-gamma-Glutamylamino)butanoate. gamma-Glutamyl-gamma-aminobutyraldehyde + NAD+ + H2O <=> 4-(L-gamma-Glutamylamino)butanoate + NADH + H+ (R07417, EC 1.2.1.99). Catalysed by 4-(gamma-glutamylamino)butanal dehydrogenase: puuC (GXP72_10215). Alternatively: gamma-Glutamyl-gamma-aminobutyraldehyde + NADP+ + H2O <=> 4-(L-gamma-Glutamylamino)butanoate + NADPH + H+ (R07418, EC 1.2.1.99). Catalysed by 4-(gamma-glutamylamino)butanal dehydrogenase: puuC.
Step 4: 4-(L-gamma-Glutamylamino)butanoate => 4-Aminobutanoate. 4-(L-gamma-Glutamylamino)butanoate + H2O <=> 4-Aminobutanoate + L-Glutamate (R07419, EC 3.5.1.94). Catalysed by gamma-glutamyl-gamma-aminobutyrate hydrolase: puuD (GXP72_10225).

Proline biosynthesis, glutamate => proline (module M00015, complete in this genome):
Step 1: L-Glutamate => L-Glutamyl 5-phosphate. ATP + L-Glutamate <=> ADP + L-Glutamyl 5-phosphate (R00239, EC 2.7.2.11). Catalysed by glutamate 5-kinase: proB (GXP72_04430).
Step 2: L-Glutamyl 5-phosphate => L-Glutamate 5-semialdehyde. L-Glutamate 5-semialdehyde + Orthophosphate + NADP+ <=> L-Glutamyl 5-phosphate + NADPH + H+ (R03313, EC 1.2.1.41). Catalysed by glutamate-5-semialdehyde dehydrogenase: proA (GXP72_04435).
Step 3: L-Glutamate 5-semialdehyde <=> (S)-1-Pyrroline-5-carboxylate. L-Glutamate 5-semialdehyde <=> (S)-1-Pyrroline-5-carboxylate + H2O (R03314). Non-enzymatic.
Step 4: (S)-1-Pyrroline-5-carboxylate <=> L-Proline. L-Proline + NADP+ <=> (S)-1-Pyrroline-5-carboxylate + NADPH + H+ (R01251, EC 1.5.1.2). Catalysed by pyrroline-5-carboxylate reductase: proC (GXP72_04740).

Proline degradation, proline => glutamate (module M00970, complete in this genome):
Step 1: L-Proline => (S)-1-Pyrroline-5-carboxylate. L-Proline + Quinone <=> (S)-1-Pyrroline-5-carboxylate + Hydroquinone (R01253, EC 1.5.5.2). Catalysed by RHH-type transcriptional regulator, proline utilization regulon repressor / proline dehydrogenase / delta 1-pyrroline-5-carboxylate dehydrogenase: putA (GXP72_08340).
Step 2: (S)-1-Pyrroline-5-carboxylate <=> L-Glutamate 5-semialdehyde. L-Glutamate 5-semialdehyde <=> (S)-1-Pyrroline-5-carboxylate + H2O (R03314). Non-enzymatic.
Step 3: L-Glutamate 5-semialdehyde => L-Glutamate. L-Glutamate 5-semialdehyde + NADP+ + H2O <=> L-Glutamate + NADPH + H+ (R13148, EC 1.2.1.88). Catalysed by RHH-type transcriptional regulator, proline utilization regulon repressor / proline dehydrogenase / delta 1-pyrroline-5-carboxylate dehydrogenase: putA.

Further reactions:
* (S)-1-Pyrroline-5-carboxylate <=> L-Proline. L-Proline + NAD+ <=> (S)-1-Pyrroline-5-carboxylate + NADH + H+ (R01248, EC 1.5.1.2). Catalysed by pyrroline-5-carboxylate reductase: proC.
* 4-Aminobutyraldehyde => 4-Aminobutanoate. 4-Aminobutyraldehyde + NAD+ + H2O <=> 4-Aminobutanoate + NADH + H+ (R02549, EC 1.2.1.19). Catalysed by aminobutyraldehyde dehydrogenase: patD (GXP72_12270).
* Putrescine => N-Acetylputrescine. Acetyl-CoA + Putrescine <=> CoA + N-Acetylputrescine (R01154, EC 2.3.1.57). Catalysed by diamine N-acetyltransferase: speG (GXP72_10440).
* Putrescine => 4-Aminobutyraldehyde. Putrescine + 2-Oxoglutarate <=> 4-Aminobutyraldehyde + L-Glutamate (R01155, EC 2.6.1.82). Catalysed by putrescine aminotransferase: ygjG (GXP72_19745).
* L-Glutamate 5-semialdehyde => L-Glutamate. L-Glutamate 5-semialdehyde + NAD+ + H2O <=> L-Glutamate + NADH + H+ (R00245, EC 1.2.1.88). Catalysed by RHH-type transcriptional regulator, proline utilization regulon repressor / proline dehydrogenase / delta 1-pyrroline-5-carboxylate dehydrogenase: putA.
* (S)-1-Pyrroline-5-carboxylate => L-Glutamate. (S)-1-Pyrroline-5-carboxylate + NAD+ + 2 H2O <=> L-Glutamate + NADH + H+ (R00707, EC 1.2.1.88). Catalysed by RHH-type transcriptional regulator, proline utilization regulon repressor / proline dehydrogenase / delta 1-pyrroline-5-carboxylate dehydrogenase: putA.
* L-1-Pyrroline-3-hydroxy-5-carboxylate => Hydroxyproline. Hydroxyproline + NAD+ <=> L-1-Pyrroline-3-hydroxy-5-carboxylate + NADH + H+ (R03291, EC 1.5.1.2). Catalysed by pyrroline-5-carboxylate reductase: proC.
* L-1-Pyrroline-3-hydroxy-5-carboxylate => Hydroxyproline. Hydroxyproline + NADP+ <=> L-1-Pyrroline-3-hydroxy-5-carboxylate + NADPH + H+ (R03293, EC 1.5.1.2). Catalysed by pyrroline-5-carboxylate reductase: proC.
* L-4-Hydroxyglutamate semialdehyde => L-erythro-4-Hydroxyglutamate. L-erythro-4-Hydroxyglutamate + NADH + H+ <=> L-4-Hydroxyglutamate semialdehyde + NAD+ + H2O (R05051, EC 1.2.1.88). Catalysed by RHH-type transcriptional regulator, proline utilization regulon repressor / proline dehydrogenase / delta 1-pyrroline-5-carboxylate dehydrogenase: putA.
* L-erythro-4-Hydroxyglutamate => (4R)-4-Hydroxy-2-oxoglutarate. L-erythro-4-Hydroxyglutamate + 2-Oxoglutarate <=> (4R)-4-Hydroxy-2-oxoglutarate + L-Glutamate (R05052, EC 2.6.1.1). Catalysed by aspartate aminotransferase: aspC (GXP72_07660).
* L-1-Pyrroline-3-hydroxy-5-carboxylate => L-erythro-4-Hydroxyglutamate. L-1-Pyrroline-3-hydroxy-5-carboxylate + NAD+ + 2 H2O <=> L-erythro-4-Hydroxyglutamate + NADH + H+ (R04444, EC 1.2.1.88). Catalysed by RHH-type transcriptional regulator, proline utilization regulon repressor / proline dehydrogenase / delta 1-pyrroline-5-carboxylate dehydrogenase: putA.
* L-1-Pyrroline-3-hydroxy-5-carboxylate => L-erythro-4-Hydroxyglutamate. L-1-Pyrroline-3-hydroxy-5-carboxylate + NADP+ + 2 H2O <=> L-erythro-4-Hydroxyglutamate + NADPH + H+ (R04445, EC 1.2.1.88). Catalysed by RHH-type transcriptional regulator, proline utilization regulon repressor / proline dehydrogenase / delta 1-pyrroline-5-carboxylate dehydrogenase: putA.

Modules complete in this genome:
* Polyamine biosynthesis, arginine => agmatine => putrescine => spermidine (M00133)
* GABA biosynthesis, prokaryotes, putrescine => GABA (M00136)
* Proline biosynthesis, glutamate => proline (M00015)
* Arginine succinyltransferase pathway, arginine => glutamate (M00879)
* Proline degradation, proline => glutamate (M00970)
